Glycine and Serine Metabolism in an organism or community that the file does not name
Subsystem of GCF_900114575.1 (pascalaldo/bigg_models_data), a genome-scale metabolic model of an organism or community that the file does not name. It holds 11 reactions and 16 genes.
The model file names no subsystems; reactions are grouped by the subsystem or pathway that their identifiers have in BiGG, VMH, KEGG or MetaCyc, so a group may be only a fragment of its pathway.

- 4-Hydroxy-L-threonine <-> Glycolaldehyde + Glycine in the cytosol. 4-hydroxy-L-threonine aldolase, no gene assigned.
- L-Alanine + Glyoxylate <-> Glycine + Pyruvate in the cytosol. Alanine glyoxylate aminotransferase  irreversible (EC 2.6.1.44), encoded by CLOINNGCF_900114575_19375. Rhea 24248, 24249; KEGG R00369; MetaNetX MNXR95618.
- L-Serine + 5,6,7,8-Tetrahydrofolate <-> Glycine + H2O + 5,10-Methylenetetrahydrofolate in the cytosol. Glycine hydroxymethyltransferase, reversible (EC 2.1.2.1), encoded by CLOINNGCF_900114575_17160. Rhea 15481, 15482; KEGG R00945; MetaNetX MNXR100142.
- NADP+ + D-Serine <-> 2-Aminomalonate semialdehyde + H+ + NADPH in the cytosol. D-serine dehydrogenase, encoded by CLOINNGCF_900114575_00375. Rhea 30107, 30108; MetaNetX MNXR97797.
- NADP+ + L-Serine <-> 2-Aminomalonate semialdehyde + H+ + NADPH in the cytosol. L-serine dehydrogenase (EC 1.1.1.276), encoded by CLOINNGCF_900114575_00375. Rhea 21596, 21597; KEGG R06126; MetaNetX MNXR101242.
- ATP + (R)-Glycerate -> D-Glycerate 2-phosphate + ADP + H+ in the cytosol. Glycerate kinase (EC 2.7.1.165, 2.7.1.31), encoded by CLOINNGCF_900114575_10360. Rhea 27377, 27378; KEGG R08572; MetaNetX MNXR100329.
- L-Aspartate 4-semialdehyde + H+ + NADH -> L-Homoserine + NAD+ in the cytosol. Homoserine dehydrogenase  NADH   irreversible (EC 1.1.1.3), encoded by CLOINNGCF_900114575_04450. Rhea 15757, 15758; KEGG R01773; MetaNetX MNXR100735.
- 3-Phospho-D-glycerate + NAD+ -> 3-Phosphohydroxypyruvate + H+ + NADH in the cytosol. Phosphoglycerate dehydrogenase (EC 1.1.1.95), encoded by CLOINNGCF_900114575_14075 or CLOINNGCF_900114575_15225 or CLOINNGCF_900114575_16860 or CLOINNGCF_900114575_17365 or CLOINNGCF_900114575_17625 or (CLOINNGCF_900114575_02250 and CLOINNGCF_900114575_17625). Rhea 12641, 12642; KEGG R01513; MetaNetX MNXR102527.
- 3-Phosphohydroxypyruvate + L-Glutamate -> 2-Oxoglutarate + O-Phospho-L-serine in the cytosol. Phosphoserine transaminase (EC 2.6.1.52), encoded by CLOINNGCF_900114575_14080. Rhea 14329, 14330; KEGG R04173; MetaNetX MNXR103225.
- H2O + O-Phospho-L-serine -> Phosphate + L-Serine in the cytosol. Phosphoserine phosphatase (L-serine) (EC 3.1.3.3), encoded by CLOINNGCF_900114575_18705. Rhea 21208, 21209; KEGG R00582; MetaNetX MNXR103260.
- L-Serine -> Ammonium + Pyruvate in the cytosol. L-serine deaminase (EC 4.3.1.15, 4.3.1.17, 4.3.1.19), encoded by CLOINNGCF_900114575_06305 or CLOINNGCF_900114575_19220 or CLOINNGCF_900114575_20195. Rhea 19169, 19170; KEGG R00220, R00223; MetaNetX MNXR104339.

Genes: CLOINNGCF_900114575_19375, CLOINNGCF_900114575_00375, CLOINNGCF_900114575_17160, CLOINNGCF_900114575_10360, CLOINNGCF_900114575_04450, CLOINNGCF_900114575_14075, CLOINNGCF_900114575_15225, CLOINNGCF_900114575_16860, CLOINNGCF_900114575_17365, CLOINNGCF_900114575_17625, CLOINNGCF_900114575_02250, CLOINNGCF_900114575_14080, CLOINNGCF_900114575_18705, CLOINNGCF_900114575_06305, CLOINNGCF_900114575_19220, CLOINNGCF_900114575_20195